Pathway: Valine, leucine and isoleucine degradation - Staphylococcus aureus subsp. aureus CN1 (CA-MRSA)
KEGG pathway saun00280
Organism: Staphylococcus aureus subsp. aureus CN1 (CA-MRSA) (Prokaryotes > Bacteria > Bacilli > Staphylococcus)
The steps and any description are KEGG's general ones. This genome's genes are matched to them by orthology.
Class: Metabolism > Amino acid metabolism

[Reactions]
  L-Leucine <=> 4-Methyl-2-oxopentanoate. L-Leucine + 2-Oxoglutarate <=> 4-Methyl-2-oxopentanoate + L-Glutamate (R01090, EC 2.6.1.42). Catalysed by branched-chain amino acid aminotransferase: SAKOR_00540.
  4-Methyl-2-oxopentanoate + Thiamin diphosphate => 3-Methyl-1-hydroxybutyl-ThPP. 4-Methyl-2-oxopentanoate + Thiamin diphosphate <=> 3-Methyl-1-hydroxybutyl-ThPP + CO2 (R07601, EC 1.2.4.4). Catalysed by 2-oxoisovalerate dehydrogenase E1 component subunit alpha: SAKOR_01464; 2-oxoisovalerate dehydrogenase E1 component subunit beta: SAKOR_01463.
  3-Methyl-1-hydroxybutyl-ThPP + Enzyme N6-(lipoyl)lysine <=> [Dihydrolipoyllysine-residue (2-methylpropanoyl)transferase] S-(3-methylbutanoyl)dihydrolipoyllysine + Thiamin diphosphate (R07602, EC 1.2.4.4). Catalysed by 2-oxoisovalerate dehydrogenase E1 component subunit alpha: SAKOR_01464; 2-oxoisovalerate dehydrogenase E1 component subunit beta: SAKOR_01463.
  [Dihydrolipoyllysine-residue (2-methylpropanoyl)transferase] S-(3-methylbutanoyl)dihydrolipoyllysine => 3-Methylbutanoyl-CoA + Enzyme N6-(dihydrolipoyl)lysine. 3-Methylbutanoyl-CoA + Enzyme N6-(dihydrolipoyl)lysine <=> CoA + [Dihydrolipoyllysine-residue (2-methylpropanoyl)transferase] S-(3-methylbutanoyl)dihydrolipoyllysine (R04097, EC 2.3.1.168). Catalysed by 2-oxoisovalerate dehydrogenase E2 component (dihydrolipoyl transacylase): SAKOR_01462.
  Enzyme N6-(dihydrolipoyl)lysine => Enzyme N6-(lipoyl)lysine. Enzyme N6-(dihydrolipoyl)lysine + NAD+ <=> Enzyme N6-(lipoyl)lysine + NADH + H+ (R07618, EC 1.8.1.4). Catalysed by dihydrolipoyl dehydrogenase: SAKOR_01018, SAKOR_01465.
  3-Methyl-2-oxobutanoic acid + Thiamin diphosphate => 2-Methyl-1-hydroxypropyl-ThPP. 3-Methyl-2-oxobutanoic acid + Thiamin diphosphate <=> 2-Methyl-1-hydroxypropyl-ThPP + CO2 (R07599, EC 1.2.4.4). Catalysed by 2-oxoisovalerate dehydrogenase E1 component subunit alpha: SAKOR_01464; 2-oxoisovalerate dehydrogenase E1 component subunit beta: SAKOR_01463.
  2-Methyl-1-hydroxypropyl-ThPP + Enzyme N6-(lipoyl)lysine <=> [Dihydrolipoyllysine-residue (2-methylpropanoyl)transferase] S-(2-methylpropanoyl)dihydrolipoyllysine + Thiamin diphosphate (R07600, EC 1.2.4.4). Catalysed by 2-oxoisovalerate dehydrogenase E1 component subunit alpha: SAKOR_01464; 2-oxoisovalerate dehydrogenase E1 component subunit beta: SAKOR_01463.
  (S)-3-Methyl-2-oxopentanoic acid + Thiamin diphosphate => 2-Methyl-1-hydroxybutyl-ThPP. (S)-3-Methyl-2-oxopentanoic acid + Thiamin diphosphate <=> 2-Methyl-1-hydroxybutyl-ThPP + CO2 (R07603, EC 1.2.4.4). Catalysed by 2-oxoisovalerate dehydrogenase E1 component subunit alpha: SAKOR_01464; 2-oxoisovalerate dehydrogenase E1 component subunit beta: SAKOR_01463.
  Enzyme N6-(lipoyl)lysine + 2-Methyl-1-hydroxybutyl-ThPP => [Dihydrolipoyllysine-residue (2-methylpropanoyl)transferase] S-(2-methylbutanoyl)dihydrolipoyllysine + Thiamin diphosphate. 2-Methyl-1-hydroxybutyl-ThPP + Enzyme N6-(lipoyl)lysine <=> [Dihydrolipoyllysine-residue (2-methylpropanoyl)transferase] S-(2-methylbutanoyl)dihydrolipoyllysine + Thiamin diphosphate (R07604, EC 1.2.4.4). Catalysed by 2-oxoisovalerate dehydrogenase E1 component subunit alpha: SAKOR_01464; 2-oxoisovalerate dehydrogenase E1 component subunit beta: SAKOR_01463.
  [Dihydrolipoyllysine-residue (2-methylpropanoyl)transferase] S-(2-methylbutanoyl)dihydrolipoyllysine => (S)-2-Methylbutanoyl-CoA + Enzyme N6-(dihydrolipoyl)lysine. (S)-2-Methylbutanoyl-CoA + Enzyme N6-(dihydrolipoyl)lysine <=> CoA + [Dihydrolipoyllysine-residue (2-methylpropanoyl)transferase] S-(2-methylbutanoyl)dihydrolipoyllysine (R03174, EC 2.3.1.168). Catalysed by 2-oxoisovalerate dehydrogenase E2 component (dihydrolipoyl transacylase): SAKOR_01462.
  2-Methylacetoacetyl-CoA => Propanoyl-CoA + Acetyl-CoA. Propanoyl-CoA + Acetyl-CoA <=> CoA + 2-Methylacetoacetyl-CoA (R00927, EC 2.3.1.16). Catalysed by acetyl-CoA acyltransferase: SAKOR_00206.
  Acetyl-CoA <=> Acetoacetyl-CoA. 2 Acetyl-CoA <=> CoA + Acetoacetyl-CoA (R00238, EC 2.3.1.16, 2.3.1.9). Catalysed by acetyl-CoA C-acetyltransferase: SAKOR_00351, SAKOR_00565; acetyl-CoA acyltransferase: SAKOR_00206.
  Acetyl-CoA + Acetoacetyl-CoA => (S)-3-Hydroxy-3-methylglutaryl-CoA. (S)-3-Hydroxy-3-methylglutaryl-CoA + CoA <=> Acetyl-CoA + H2O + Acetoacetyl-CoA (R01978, EC 2.3.3.10). Catalysed by hydroxymethylglutaryl-CoA synthase: SAKOR_02536.
  [Dihydrolipoyllysine-residue (2-methylpropanoyl)transferase] S-(2-methylpropanoyl)dihydrolipoyllysine => 2-Methylpropanoyl-CoA + Enzyme N6-(dihydrolipoyl)lysine. 2-Methylpropanoyl-CoA + Enzyme N6-(dihydrolipoyl)lysine <=> CoA + [Dihydrolipoyllysine-residue (2-methylpropanoyl)transferase] S-(2-methylpropanoyl)dihydrolipoyllysine (R02662, EC 2.3.1.168). Catalysed by 2-oxoisovalerate dehydrogenase E2 component (dihydrolipoyl transacylase): SAKOR_01462.
  (S)-Methylmalonate semialdehyde => Methylmalonate. (S)-Methylmalonate semialdehyde + NAD+ + H2O <=> Methylmalonate + NADH + H+ (R03869, EC 1.2.1.3). Catalysed by aldehyde dehydrogenase (NAD+): SAKOR_00147, SAKOR_02089.
  L-Valine <=> 3-Methyl-2-oxobutanoic acid. L-Valine + 2-Oxoglutarate <=> 3-Methyl-2-oxobutanoic acid + L-Glutamate (R01214, EC 2.6.1.42). Catalysed by branched-chain amino acid aminotransferase: SAKOR_00540.
  L-Isoleucine <=> (S)-3-Methyl-2-oxopentanoic acid. L-Isoleucine + 2-Oxoglutarate <=> (S)-3-Methyl-2-oxopentanoic acid + L-Glutamate (R02199, EC 2.6.1.42). Catalysed by branched-chain amino acid aminotransferase: SAKOR_00540.
